One subsystem of BiGGr 562_28203, a genome-scale metabolic model of Escherichia coli (genome 562.28203): 150 reactions and 100 genes.
The model file names no subsystems; reactions are grouped by the subsystem or pathway that their identifiers have in BiGG, VMH, KEGG or MetaCyc, so a group may be only a fragment of its pathway.

reaction | equation | compartment | EC | gene rule | PMID
ADPribose diphosphatase | ADP-D-ribose(2-) + H2O => adenosine 5'-monophosphate(2-) + 2 hydron + D-ribofuranose 5-phosphate(2-) | cytosol | - | KMDMHLFH_03634 or KMDMHLFH_03281 | -
adentylate kinase (ITP) | adenosine 5'-monophosphate(2-) + ITP(4-) <=> ADP(3-) + IDP(3-) | cytosol | - | KMDMHLFH_00519 | -
nucleoside-diphosphate kinase (ATP:dGDP) | ATP(4-) + dGDP(3-) <=> ADP(3-) + dGTP(4-) | cytosol | 2.7.4.6 | KMDMHLFH_00519 or KMDMHLFH_02570 | -
nucleoside-diphosphate kinase (ATP:dUDP) | ATP(4-) + dUDP(3-) <=> ADP(3-) + dUTP(4-) | cytosol | 2.7.4.6 | KMDMHLFH_00519 or KMDMHLFH_02570 | -
nucleoside-diphosphate kinase (ATP:dADP) | ATP(4-) + dADP(3-) <=> ADP(3-) + dATP(4-) | cytosol | 2.7.4.6 | KMDMHLFH_00519 or KMDMHLFH_02570 | -
Ribonucleoside-diphosphate reductase (ADP) | Reduced thioredoxin + ADP(3-) => Oxidized thioredoxin + dADP(3-) + H2O | cytosol | - | (KMDMHLFH_02687 and (KMDMHLFH_02317 and KMDMHLFH_02318)) or (KMDMHLFH_04043 and (KMDMHLFH_02317 and KMDMHLFH_02318)) | -
deoxyadenylate kinase | ATP(4-) + 2'-deoxyadenosine 5'-monophosphate(2-) <=> ADP(3-) + dADP(3-) | cytosol | 2.7.4.11, 2.7.4.13, 2.7.4.3 | KMDMHLFH_00519 | -
UMP kinase | ATP(4-) + uridine 5'-monophosphate(2-) <=> ADP(3-) + UDP(3-) | cytosol | 2.7.4.14, 2.7.4.22, 2.7.4.4 | KMDMHLFH_01000 or KMDMHLFH_00181 | -
nucleoside-diphosphate kinase (ATP:dCDP) | ATP(4-) + dCDP(3-) <=> ADP(3-) + dCTP(4-) | cytosol | 2.7.4.6 | KMDMHLFH_00519 or KMDMHLFH_02570 | -
adenylate kinase | adenosine 5'-monophosphate(2-) + ATP(4-) <=> 2 ADP(3-) | cytosol | 2.7.4.3 | KMDMHLFH_00519 | -
nucleoside-diphosphate kinase (ATP:UDP) | ATP(4-) + UDP(3-) <=> ADP(3-) + UTP(4-) | cytosol | 2.7.4.6 | KMDMHLFH_00519 or KMDMHLFH_02570 | -
nucleoside-diphosphate kinase (ATP:CDP) | ATP(4-) + CDP(3-) <=> ADP(3-) + CTP(4-) | cytosol | 2.7.4.6 | KMDMHLFH_02570 or KMDMHLFH_00519 | -
nucleoside-diphosphate kinase (ATP:dTDP) | ATP(4-) + dTDP(3-) <=> ADP(3-) + dTTP(4-) | cytosol | 2.7.4.6 | KMDMHLFH_00519 or KMDMHLFH_02570 | -
deoxyguanylate kinase (dGMP:ATP) | ATP(4-) + 2'-deoxyguanosine 5'-monophosphate(2-) <=> ADP(3-) + dGDP(3-) | cytosol | 2.7.4.12, 2.7.4.13, 2.7.4.8 | KMDMHLFH_03898 | -
dTMP kinase | ATP(4-) + dTMP(2-) <=> ADP(3-) + dTDP(3-) | cytosol | 2.7.4.12, 2.7.4.13, 2.7.4.9 | KMDMHLFH_01167 | -
nucleoside-diphosphate kinase (ATP:GDP) | ATP(4-) + GDP(3-) <=> ADP(3-) + GTP(4-) | cytosol | 2.7.4.6 | KMDMHLFH_00519 or KMDMHLFH_02570 | -
adentylate kinase (GTP) | adenosine 5'-monophosphate(2-) + GTP(4-) <=> ADP(3-) + GDP(3-) | cytosol | 2.7.4.10, 2.7.4.4 | KMDMHLFH_00519 | -
cytidylate kinase (CMP) | ATP(4-) + cytidine 5'-monophosphate(2-) <=> ADP(3-) + CDP(3-) | cytosol | 2.7.4.14, 2.7.4.25 | KMDMHLFH_01000 | -
cytidylate kinase (dCMP) | ATP(4-) + 2'-deoxycytosine 5'-monophosphate(2-) <=> ADP(3-) + dCDP(3-) | cytosol | 2.7.4.13, 2.7.4.14, 2.7.4.25 | KMDMHLFH_01000 | -
guanylate kinase (GMP:ATP) | ATP(4-) + guanosine 5'-monophosphate(2-) <=> ADP(3-) + GDP(3-) | cytosol | 2.7.4.8 | KMDMHLFH_03898 | -
Ribonucleoside-diphosphate reductase (ADP) (glutaredoxin) | Glutaredoxin (reduced) + ADP(3-) => Glutaredoxin (oxidized) + dADP(3-) + H2O | cytosol | - | ((KMDMHLFH_02748 and KMDMHLFH_02749) and KMDMHLFH_01132) or ((KMDMHLFH_02748 and KMDMHLFH_02749) and KMDMHLFH_03863) or (KMDMHLFH_00928 and (KMDMHLFH_02748 and KMDMHLFH_02749)) or ((KMDMHLFH_02748 and KMDMHLFH_02749) and KMDMHLFH_01676) | -
nucleoside-diphosphatase (GDP) | GDP(3-) + H2O => guanosine 5'-monophosphate(2-) + hydron + phosphate | cytosol | 3.6.1.42, 3.6.1.5, 3.6.1.6 | KMDMHLFH_01204 or KMDMHLFH_03867 | -
5'-nucleotidase (GMP) | guanosine 5'-monophosphate(2-) + H2O => guanosine + phosphate | cytosol | 3.1.3.5 | KMDMHLFH_02835 or KMDMHLFH_03636 or KMDMHLFH_04769 or KMDMHLFH_00674 | -
purine-nucleoside phosphorylase (Guanosine) | guanosine + phosphate <=> guanine + alpha-D-ribose 1-phosphate(2-) | cytosol | 2.4.2.1, 2.4.2.15 | KMDMHLFH_02472 or KMDMHLFH_04828 | -
guanine deaminase | guanine + H2O + hydron => ammonium + 7H-xanthine | cytosol | 3.5.4.3 | KMDMHLFH_02984 | -
xanthine phosphoribosyltransferase | 5-O-phosphonato-alpha-D-ribofuranosyl diphosphate(5-) + 7H-xanthine => diphosphate(3-) + 5'-xanthylate(2-) | cytosol | 2.4.2.22, 2.4.2.8 | KMDMHLFH_00273 | -
nicotinate-nucleotide adenylyltransferase | ATP(4-) + hydron + nicotinate D-ribonucleotide(2-) <=> deamido-NAD(2-) + diphosphate(3-) | cytosol | 2.7.7.1, 2.7.7.18 | KMDMHLFH_00650 | -
5'-nucleotidase (XMP) | H2O + 5'-xanthylate(2-) => phosphate + xanthosine | cytosol | 3.1.3.5 | KMDMHLFH_02835 | -
purine-nucleoside phosphorylase (Xanthosine) | phosphate + xanthosine <=> alpha-D-ribose 1-phosphate(2-) + 7H-xanthine | cytosol | 2.4.2.-, 2.4.2.1 | KMDMHLFH_02472 | -
pyrimidine-nucleoside phosphorylase (uracil) | phosphate + uridine <=> alpha-D-ribose 1-phosphate(2-) + uracil | cytosol | 2.4.2.2, 2.4.2.3 | KMDMHLFH_04110 | -
purine-nucleoside phosphorylase (Adenosine) | adenosine + phosphate <=> adenine + alpha-D-ribose 1-phosphate(2-) | cytosol | 2.4.2.1 | KMDMHLFH_04828 | -
purine-nucleoside phosphorylase (Deoxyadenosine) | 2'-deoxyadenosine + phosphate <=> 2-deoxy-alpha-D-ribose 1-phosphate(2-) + adenine | cytosol | - | KMDMHLFH_04828 | -
deoxyuridine phosphorylase | 2'-deoxyuridine + phosphate <=> 2-deoxy-alpha-D-ribose 1-phosphate(2-) + uracil | cytosol | - | KMDMHLFH_04826 or KMDMHLFH_04828 | -
thymidine phosphorylase | phosphate + thymidine <=> 2-deoxy-alpha-D-ribose 1-phosphate(2-) + thymine | cytosol | 2.4.2.2, 2.4.2.4 | KMDMHLFH_04826 | -
purine-nucleoside phosphorylase (Deoxyinosine) | 2'-deoxyinosine + phosphate <=> 2-deoxy-alpha-D-ribose 1-phosphate(2-) + hypoxanthine | cytosol | 2.4.2.1, 2.4.2.4 | KMDMHLFH_04828 or KMDMHLFH_02472 | -
purine-nucleoside phosphorylase (Deoxyguanosine) | 2'-deoxyguanosine + phosphate <=> 2-deoxy-alpha-D-ribose 1-phosphate(2-) + guanine | cytosol | 2.4.2.1, 2.4.2.4 | KMDMHLFH_02472 or KMDMHLFH_04828 | -
guanine phosphoribosyltransferase | guanine + 5-O-phosphonato-alpha-D-ribofuranosyl diphosphate(5-) => guanosine 5'-monophosphate(2-) + diphosphate(3-) | cytosol | 2.4.2.22, 2.4.2.7, 2.4.2.8 | KMDMHLFH_00136 or KMDMHLFH_00273 | -
hypoxanthine phosphoribosyltransferase (Hypoxanthine) | hypoxanthine + 5-O-phosphonato-alpha-D-ribofuranosyl diphosphate(5-) => IMP(2-) + diphosphate(3-) | cytosol | 2.4.2.8 | KMDMHLFH_00273 or KMDMHLFH_00136 | -
5'-nucleotidase (IMP) | H2O + IMP(2-) => inosine + phosphate | cytosol | 3.1.3.5, 3.1.3.99 | KMDMHLFH_02835 or KMDMHLFH_03636 | -
purine-nucleoside phosphorylase (Inosine) | inosine + phosphate <=> hypoxanthine + alpha-D-ribose 1-phosphate(2-) | cytosol | 2.4.2.1, 2.4.2.15 | KMDMHLFH_02472 or KMDMHLFH_04828 | -
hypoxanthine dehydrogenase | H2O + hypoxanthine + NAD(1-) => hydron + NADH(2-) + 7H-xanthine | cytosol | 1.17.1.4 | KMDMHLFH_02967 and KMDMHLFH_02968 and KMDMHLFH_02969 | -
Adenosine deaminase | adenosine + H2O + hydron => inosine + ammonium | cytosol | 3.5.4.4 | KMDMHLFH_01646 | -
insosine kinase | ATP(4-) + inosine => ADP(3-) + hydron + IMP(2-) | cytosol | 2.7.1.73 | KMDMHLFH_00522 | -
Deoxyadenosine deaminase | 2'-deoxyadenosine + H2O + hydron => 2'-deoxyinosine + ammonium | cytosol | 3.5.4.4 | KMDMHLFH_01646 | -
adenine deaminase | adenine + H2O + hydron => hypoxanthine + ammonium | cytosol | 3.5.4.2 | KMDMHLFH_03937 | -
cytidine deaminase | cytidine + H2O + hydron => ammonium + uridine | cytosol | 3.5.4.5 | KMDMHLFH_02225 | -
uridine kinase (ATP:Uridine) | ATP(4-) + uridine => ADP(3-) + hydron + uridine 5'-monophosphate(2-) | cytosol | - | KMDMHLFH_02150 | -
deoxycytidine deaminase | 2'-deoxycytidine + H2O + hydron => 2'-deoxyuridine + ammonium | cytosol | 3.5.4.5 | KMDMHLFH_02225 | -
deoxyuridine kinase (ATP:Deoxyuridine) | ATP(4-) + 2'-deoxyuridine => ADP(3-) + dUMP(2-) + hydron | cytosol | 2.7.1.145, 2.7.1.21 | KMDMHLFH_01350 | -
thymidylate synthase | dUMP(2-) + (6R)-5,10-methylenetetrahydrofolate(2-) => dihydrofolate(2-) + dTMP(2-) | cytosol | 2.1.1.45 | KMDMHLFH_02945 | -
5'-nucleotidase (dTMP) | dTMP(2-) + H2O => phosphate + thymidine | cytosol | 3.1.3.35, 3.1.3.5, 3.1.3.89 | KMDMHLFH_02835 or KMDMHLFH_04764 or KMDMHLFH_02372 or KMDMHLFH_04769 | -
thymidine kinase (ATP:thymidine) | ATP(4-) + thymidine => ADP(3-) + dTMP(2-) + hydron | cytosol | 2.7.1.145, 2.7.1.21 | KMDMHLFH_01350 | -
dCTP deaminase | dCTP(4-) + H2O + hydron => dUTP(4-) + ammonium | cytosol | 3.5.4.13 | KMDMHLFH_02149 | -
dUTP diphosphatase | dUTP(4-) + H2O => dUMP(2-) + hydron + diphosphate(3-) | cytosol | 3.6.1.-, 3.6.1.23, 3.6.1.9 | KMDMHLFH_03890 or KMDMHLFH_02334 | -
5'-nucleotidase (dUMP) | dUMP(2-) + H2O => 2'-deoxyuridine + phosphate | cytosol | 3.1.3.5, 3.1.3.89 | KMDMHLFH_02835 or KMDMHLFH_04764 or KMDMHLFH_02372 or KMDMHLFH_04769 | -
dihydrouracil dehydrogenase (NAD) | 5,6-dihydrouracil + NAD(1-) <=> hydron + NADH(2-) + uracil | cytosol | 1.3.1.1 | KMDMHLFH_02229 and KMDMHLFH_02228 | -
3-aminoacrylate hydrolase | (Z)-3-aminoacrylate + H2O + hydron => 3-oxopropanoate + ammonium | cytosol | 3.5.1.- | KMDMHLFH_01083 | -
malonic semialdehyde reductase | hydron + 3-oxopropanoate + NADPH(4-) => 3-hydroxypropionate + NADP(3-) | cytosol | 1.1.1.-, 1.1.1.298 | KMDMHLFH_01082 or KMDMHLFH_01602 | -
Ribonucleoside-triphosphate reductase (ATP) (flavodoxin) | 2 Flavodoxin reduced + ATP(4-) + 2 hydron => 2 Flavodoxin semi oxidized + dATP(4-) + H2O | cytosol | - | (KMDMHLFH_04206 and KMDMHLFH_00692 and KMDMHLFH_04559 and KMDMHLFH_04558) or (KMDMHLFH_04206 and KMDMHLFH_02996 and KMDMHLFH_04559 and KMDMHLFH_04558) or (KMDMHLFH_00692 and KMDMHLFH_04559) or (KMDMHLFH_02996 and KMDMHLFH_04559) | -
Nucleoside triphosphate pyrophosphorylase (datp) | dATP(4-) + H2O => 2'-deoxyadenosine 5'-monophosphate(2-) + hydron + diphosphate(3-) | cytosol | 3.6.1.19, 3.6.1.9 | KMDMHLFH_01883 or KMDMHLFH_02872 | -
5'-nucleotidase (dAMP) | 2'-deoxyadenosine 5'-monophosphate(2-) + H2O => 2'-deoxyadenosine + phosphate | cytosol | 3.1.3.5, 3.1.3.89 | KMDMHLFH_02835 or KMDMHLFH_02372 or KMDMHLFH_04769 | -
Ribonucleoside-triphosphate reductase (GTP) (flavodoxin) | 2 Flavodoxin reduced + GTP(4-) + 2 hydron => 2 Flavodoxin semi oxidized + dGTP(4-) + H2O | cytosol | - | (KMDMHLFH_04206 and KMDMHLFH_02996 and KMDMHLFH_04559 and KMDMHLFH_04558) or (KMDMHLFH_02996 and KMDMHLFH_04559) or (KMDMHLFH_04206 and KMDMHLFH_00692 and KMDMHLFH_04559 and KMDMHLFH_04558) or (KMDMHLFH_00692 and KMDMHLFH_04559) | -
Nucleoside triphosphate pyrophosphorylase (dgtp) | dGTP(4-) + H2O => 2'-deoxyguanosine 5'-monophosphate(2-) + hydron + diphosphate(3-) | cytosol | 3.6.1.-, 3.6.1.19, 3.6.1.9 | KMDMHLFH_00106 or KMDMHLFH_02872 | -
5'-nucleotidase (dGMP) | 2'-deoxyguanosine 5'-monophosphate(2-) + H2O => 2'-deoxyguanosine + phosphate | cytosol | 3.1.3.5, 3.1.3.89 | KMDMHLFH_02835 or KMDMHLFH_02372 or KMDMHLFH_03636 or KMDMHLFH_04769 | -
Ribonucleoside-triphosphate reductase (CTP) (flavodoxin) | 2 Flavodoxin reduced + CTP(4-) + 2 hydron => 2 Flavodoxin semi oxidized + dCTP(4-) + H2O | cytosol | - | (KMDMHLFH_04206 and KMDMHLFH_00692 and KMDMHLFH_04559 and KMDMHLFH_04558) or (KMDMHLFH_04206 and KMDMHLFH_02996 and KMDMHLFH_04559 and KMDMHLFH_04558) or (KMDMHLFH_02996 and KMDMHLFH_04559) or (KMDMHLFH_00692 and KMDMHLFH_04559) | -
Nucleoside triphosphate pyrophosphorylase (dctp) | dCTP(4-) + H2O => 2'-deoxycytosine 5'-monophosphate(2-) + hydron + diphosphate(3-) | cytosol | 3.6.1.12, 3.6.1.65, 3.6.1.9 | KMDMHLFH_02334 or KMDMHLFH_02872 or KMDMHLFH_01781 | -
5'-nucleotidase (dCMP) | 2'-deoxycytosine 5'-monophosphate(2-) + H2O => 2'-deoxycytidine + phosphate | cytosol | 3.1.3.5, 3.1.3.89 | KMDMHLFH_02835 or KMDMHLFH_02372 or KMDMHLFH_04769 | -
Ribonucleoside-triphosphate reductase (UTP) (flavodoxin) | 2 Flavodoxin reduced + 2 hydron + UTP(4-) => 2 Flavodoxin semi oxidized + dUTP(4-) + H2O | cytosol | - | (KMDMHLFH_04206 and KMDMHLFH_00692 and KMDMHLFH_04559 and KMDMHLFH_04558) or (KMDMHLFH_04206 and KMDMHLFH_02996 and KMDMHLFH_04559 and KMDMHLFH_04558) or (KMDMHLFH_00692 and KMDMHLFH_04559) or (KMDMHLFH_02996 and KMDMHLFH_04559) | -
Pyruvate Kinase (Anaerobic, CTP forming) | CDP(3-) + hydron + phosphonatoenolpyruvate => CTP(4-) + pyruvate | cytosol | 2.7.1.40 | KMDMHLFH_01872 | -
Nucleoside triphosphate pyrophosphorylase (ctp) | CTP(4-) + H2O => cytidine 5'-monophosphate(2-) + hydron + diphosphate(3-) | cytosol | 3.6.1.65, 3.6.1.8, 3.6.1.9 | KMDMHLFH_01781 or KMDMHLFH_02872 | -
5'-nucleotidase (CMP) | cytidine 5'-monophosphate(2-) + H2O => cytidine + phosphate | cytosol | 3.1.3.5, 3.1.3.91 | KMDMHLFH_02835 or KMDMHLFH_00674 | -
cytidine kinase (GTP) | cytidine + GTP(4-) => cytidine 5'-monophosphate(2-) + GDP(3-) + hydron | cytosol | - | KMDMHLFH_02150 | -
CMP nucleosidase | cytidine 5'-monophosphate(2-) + H2O => cytosine + D-ribofuranose 5-phosphate(2-) | cytosol | 3.2.2.10 | - | -
Cytosine deaminase | cytosine + H2O + hydron => ammonium + uracil | cytosol | 3.5.4.1 | GAP | -
uracil phosphoribosyltransferase | 5-O-phosphonato-alpha-D-ribofuranosyl diphosphate(5-) + uracil => diphosphate(3-) + uridine 5'-monophosphate(2-) | cytosol | 2.4.2.9 | KMDMHLFH_02546 | -
5'-nucleotidase (UMP) | H2O + uridine 5'-monophosphate(2-) => phosphate + uridine | cytosol | 3.1.3.5 | KMDMHLFH_02835 or KMDMHLFH_04764 or KMDMHLFH_00674 | -
uridine kinase (GTP:Uridine) | GTP(4-) + uridine => GDP(3-) + hydron + uridine 5'-monophosphate(2-) | cytosol | 2.7.1.48 | KMDMHLFH_02150 | -
Ribonucleoside-diphosphate reductase (GDP) (glutaredoxin) | Glutaredoxin (reduced) + GDP(3-) => Glutaredoxin (oxidized) + dGDP(3-) + H2O | cytosol | - | (KMDMHLFH_00928 and (KMDMHLFH_02748 and KMDMHLFH_02749)) or ((KMDMHLFH_02748 and KMDMHLFH_02749) and KMDMHLFH_01132) or ((KMDMHLFH_02748 and KMDMHLFH_02749) and KMDMHLFH_01676) or ((KMDMHLFH_02748 and KMDMHLFH_02749) and KMDMHLFH_03863) | -
Ribonucleoside-diphosphate reductase (GDP) | Reduced thioredoxin + GDP(3-) => Oxidized thioredoxin + dGDP(3-) + H2O | cytosol | - | (KMDMHLFH_04043 and (KMDMHLFH_02317 and KMDMHLFH_02318)) or (KMDMHLFH_02687 and (KMDMHLFH_02317 and KMDMHLFH_02318)) | -
Pyruvate Kinase (Anaerobic, GTP forming) | GDP(3-) + hydron + phosphonatoenolpyruvate => GTP(4-) + pyruvate | cytosol | 2.7.1.40 | KMDMHLFH_01872 | -
Nucleoside triphosphate pyrophosphorylase (gtp) | GTP(4-) + H2O => guanosine 5'-monophosphate(2-) + hydron + diphosphate(3-) | cytosol | - | KMDMHLFH_00106 or KMDMHLFH_02872 | -
Ap4A synthetase | 2 ATP(4-) + hydron => P(1),P(4)-bis(5'-adenosyl) tetraphosphate(4-) + diphosphate(3-) | cytosol | 2.7.7 | KMDMHLFH_04416 | -
Ap4A hydrolase | P(1),P(4)-bis(5'-adenosyl) tetraphosphate(4-) + H2O => 2 ADP(3-) + 2 hydron | cytosol | 3.6.1.41 | KMDMHLFH_00058 | -
Pyruvate Kinase (Anaerobic, UTP forming) | hydron + phosphonatoenolpyruvate + UDP(3-) => pyruvate + UTP(4-) | cytosol | 2.7.1.40 | KMDMHLFH_01872 | -
Nucleoside triphosphate pyrophosphorylase (utp) | H2O + UTP(4-) => hydron + diphosphate(3-) + uridine 5'-monophosphate(2-) | cytosol | 3.6.1.8, 3.6.1.9 | KMDMHLFH_02872 or KMDMHLFH_03482 | -
Pyruvate Kinase (Anaerobic, dTTP forming) | dTDP(3-) + hydron + phosphonatoenolpyruvate => dTTP(4-) + pyruvate | cytosol | - | KMDMHLFH_01872 | -
Nucleoside triphosphate pyrophosphorylase (dttp) | dTTP(4-) + H2O => dTMP(2-) + hydron + diphosphate(3-) | cytosol | 3.6.1.19, 3.6.1.9 | KMDMHLFH_02872 or KMDMHLFH_02334 or KMDMHLFH_03482 | -
pyrimidine oxygenase | hydron + NADH(2-) + dioxygen + uracil => NAD(1-) + ureidoperacrylic acid | cytosol | - | KMDMHLFH_01081 and KMDMHLFH_01086 | -
xanthine dehydrogenase | H2O + NAD(1-) + 7H-xanthine => hydron + NADH(2-) + 7H-purine-2,6,8-triol | cytosol | 1.17.1.4 | KMDMHLFH_02967 and KMDMHLFH_02968 and KMDMHLFH_02969 | -
dATP amine hydrolysis (spontaneous) | dATP(4-) + H2O + hydron => dITP(4-) + ammonium | cytosol | - | none (spontaneous) | -
Nucleoside triphosphate pyrophosphorylase (ditp) | dITP(4-) + H2O => 2'-deoxyinosine 5'-phosphate(2-) + hydron + diphosphate(3-) | cytosol | 3.6.1.-, 3.6.1.66 | KMDMHLFH_03056 | -
5'-nucleotidase (dIMP) | 2'-deoxyinosine 5'-phosphate(2-) + H2O => 2'-deoxyinosine + phosphate | cytosol | - | KMDMHLFH_02835 or KMDMHLFH_02372 or KMDMHLFH_03636 or KMDMHLFH_04769 | -
ATP amine hydrolysis (spontaneous) | ATP(4-) + H2O + hydron => ITP(4-) + ammonium | cytosol | 3.5.4.17, 3.5.4.18 | none (spontaneous) | -
Nucleoside triphosphate pyrophosphorylase (itp) | H2O + ITP(4-) => hydron + IMP(2-) + diphosphate(3-) | cytosol | - | KMDMHLFH_03056 | -
GTP amine hydrolysis (spontaneous) | GTP(4-) + H2O + hydron => ammonium + XTP(4-) | cytosol | - | none (spontaneous) | -
Nucleoside triphosphate pyrophosphorylase (xtp) | H2O + XTP(4-) => hydron + diphosphate(3-) + 5'-xanthylate(2-) | cytosol | - | KMDMHLFH_03056 | -
carbamate deaminase | carbamate + 2 hydron => CO2 + ammonium | cytosol | 3.5.1.110, 4.2.1.104 | none (spontaneous) | -
nucleoside-triphosphatase (XTP) | H2O + XTP(4-) => hydron + phosphate + XDP(3-) | cytosol | 3.6.1 | KMDMHLFH_00001 | -
nucleoside-triphosphatase (ITP) | H2O + ITP(4-) => hydron + IDP(3-) + phosphate | cytosol | 3.6.1, 3.6.1.5 | KMDMHLFH_04477 or KMDMHLFH_00001 | -
nucleoside-triphosphatase (dITP) | dITP(4-) + H2O => 2'-deoxyinosine 5'-diphosphate(3-) + hydron + phosphate | cytosol | - | KMDMHLFH_00001 | -
peroxyaminoacrylate reductase | NADH(2-) + (Z)-3-aminoperacrylic acid => (Z)-3-aminoacrylate + H2O + NAD(1-) | cytosol | - | KMDMHLFH_01084 | -
peroxyureidoacrylate hydrolase | H2O + ureidoperacrylic acid => carbamate + hydron + (Z)-3-aminoperacrylic acid | cytosol | 3.5.1.110 | KMDMHLFH_01085 | -
Nucleoside triphosphate tripolyhydrolase | GTP(4-) + H2O => guanosine + triphosphate(4-) | cytosol | - | KMDMHLFH_00172 | -
guanosine kinase | ATP(4-) + guanosine => ADP(3-) + guanosine 5'-monophosphate(2-) + hydron | cytosol | 2.7.1.73 | KMDMHLFH_00522 | -
nucleoside-triphosphatase (GTP) | GTP(4-) + H2O => GDP(3-) + hydron + phosphate | cytosol | 3.6.1.15, 3.6.1.5, 3.6.5.1 | KMDMHLFH_04477 or KMDMHLFH_04735 or KMDMHLFH_02803 or KMDMHLFH_02256 or KMDMHLFH_03844 or KMDMHLFH_04489 | -
guanylate cyclase | GTP(4-) => 3',5'-cyclic GMP(1-) + diphosphate(3-) | cytosol | 4.6.1.1, 4.6.1.2 | - | -
3',5'-cyclic-nucleotide phosphodiesterase | 3',5'-cyclic GMP(1-) + H2O => guanosine 5'-monophosphate(2-) + hydron | cytosol | 3.1.4.17, 3.1.4.35 | KMDMHLFH_01545 | -
diguanylate cyclase | 2 GTP(4-) => c-di-GMP(2-) + 2 diphosphate(3-) | cytosol | - | KMDMHLFH_01456 or KMDMHLFH_01817 or KMDMHLFH_01600 or KMDMHLFH_01100 or ((KMDMHLFH_02151 and KMDMHLFH_00426) and KMDMHLFH_01972) | -
cytidine kinase (ATP) | ATP(4-) + cytidine => ADP(3-) + cytidine 5'-monophosphate(2-) + hydron | cytosol | 2.7.1.213, 2.7.1.48 | KMDMHLFH_02150 | -
nucleoside-triphosphatase (CTP) | CTP(4-) + H2O => CDP(3-) + hydron + phosphate | cytosol | 3.6.1.15, 3.6.1.5 | KMDMHLFH_04477 | -
nucleoside-diphosphatase (CDP) | CDP(3-) + H2O => cytidine 5'-monophosphate(2-) + hydron + phosphate | cytosol | 3.6.1.5, 3.6.1.6 | KMDMHLFH_03867 | -
Ribonucleoside-diphosphate reductase (CDP) | Reduced thioredoxin + CDP(3-) => Oxidized thioredoxin + dCDP(3-) + H2O | cytosol | - | (KMDMHLFH_04043 and (KMDMHLFH_02317 and KMDMHLFH_02318)) or (KMDMHLFH_02687 and (KMDMHLFH_02317 and KMDMHLFH_02318)) | -
Ribonucleoside-diphosphate reductase (CDP) (glutaredoxin) | Glutaredoxin (reduced) + CDP(3-) => Glutaredoxin (oxidized) + dCDP(3-) + H2O | cytosol | - | (KMDMHLFH_00928 and (KMDMHLFH_02748 and KMDMHLFH_02749)) or ((KMDMHLFH_02748 and KMDMHLFH_02749) and KMDMHLFH_03863) or ((KMDMHLFH_02748 and KMDMHLFH_02749) and KMDMHLFH_01132) or ((KMDMHLFH_02748 and KMDMHLFH_02749) and KMDMHLFH_01676) | -
Nucleoside triphosphate tripolyhydrolase | dGTP(4-) + H2O => 2'-deoxyguanosine + triphosphate(4-) | cytosol | 3.1.5.1 | KMDMHLFH_00172 | -
Inosine hydrolase | H2O + inosine => hypoxanthine + D-ribofuranose | cytosol | 3.2.2.1, 3.2.2.2, 3.2.2.8 | KMDMHLFH_00035 | -
adenine phosphoribosyltransferase | adenine + 5-O-phosphonato-alpha-D-ribofuranosyl diphosphate(5-) => adenosine 5'-monophosphate(2-) + diphosphate(3-) | cytosol | 2.4.2.7, 2.4.2.8 | KMDMHLFH_00512 | -
5'-nucleotidase (AMP) | adenosine 5'-monophosphate(2-) + H2O => adenosine + phosphate | cytosol | 3.1.3.5 | KMDMHLFH_02835 or KMDMHLFH_04769 or KMDMHLFH_03636 or KMDMHLFH_00674 | -
adenosine kinase | adenosine + ATP(4-) => ADP(3-) + adenosine 5'-monophosphate(2-) + hydron | cytosol | 2.7.1.20, 2.7.1.74 | KMDMHLFH_00519 | -
AMP nucleosidase | adenosine 5'-monophosphate(2-) + H2O => adenine + D-ribofuranose 5-phosphate(2-) | cytosol | 3.2.2.4 | KMDMHLFH_02033 | -
Xanthosine hydrolase | H2O + xanthosine => D-ribofuranose + 7H-xanthine | cytosol | 3.2.2.1 | KMDMHLFH_00035 | -
nucleoside-diphosphatase (UDP) | H2O + UDP(3-) => hydron + phosphate + uridine 5'-monophosphate(2-) | cytosol | 3.1.3.2, 3.6.1.5, 3.6.1.6 | KMDMHLFH_03867 | -
Ribonucleoside-diphosphate reductase (UDP) | Reduced thioredoxin + UDP(3-) => Oxidized thioredoxin + dUDP(3-) + H2O | cytosol | - | (KMDMHLFH_04043 and (KMDMHLFH_02317 and KMDMHLFH_02318)) or ((KMDMHLFH_02317 and KMDMHLFH_02318) and KMDMHLFH_02687) | -
Ribonucleoside-diphosphate reductase (UDP) (glutaredoxin) | Glutaredoxin (reduced) + UDP(3-) => Glutaredoxin (oxidized) + dUDP(3-) + H2O | cytosol | - | (KMDMHLFH_00928 and (KMDMHLFH_02748 and KMDMHLFH_02749)) or ((KMDMHLFH_02748 and KMDMHLFH_02749) and KMDMHLFH_03863) or ((KMDMHLFH_02748 and KMDMHLFH_02749) and KMDMHLFH_01676) or ((KMDMHLFH_02748 and KMDMHLFH_02749) and KMDMHLFH_01132) | -
Ap5A hydrolase | P(1),P(5)-bis(5'-adenosyl) pentaphosphate(5-) + H2O => ADP(3-) + ATP(4-) + 2 hydron | cytosol | 3.6.1.61 | KMDMHLFH_00058 | -
Nucleoside triphosphate pyrophosphorylase (atp) | ATP(4-) + H2O => adenosine 5'-monophosphate(2-) + hydron + diphosphate(3-) | cytosol | 3.6.1.8, 3.6.1.9 | KMDMHLFH_02872 or KMDMHLFH_00995 | -
adenylate cyclase | ATP(4-) => 3',5'-cyclic AMP(1-) + diphosphate(3-) | cytosol | 4.6.1.1 | KMDMHLFH_04069 | -
3',5'-cyclic-nucleotide phosphodiesterase | 3',5'-cyclic AMP(1-) + H2O => adenosine 5'-monophosphate(2-) + hydron | cytosol | 3.1.4.17, 3.1.4.53 | KMDMHLFH_01545 or KMDMHLFH_03278 | -
Gp4G hydrolase | P(1),P(4)-bis(5'-guanosyl) tetraphosphate(4-) + H2O => 2 GDP(3-) + 2 hydron | cytosol | - | KMDMHLFH_00058 | -
nucleoside-triphosphatase (GTP) (periplasm) | GTP(4-) + H2O => GDP(3-) + hydron + phosphate | periplasm | 3.6.1.15, 3.6.1.5, 3.6.5.1 | KMDMHLFH_01064 | -
5'-nucleotidase (dGMP) | 2'-deoxyguanosine 5'-monophosphate(2-) + H2O => 2'-deoxyguanosine + phosphate | periplasm | 3.1.3.5, 3.1.3.89 | KMDMHLFH_04367 or KMDMHLFH_00525 | -
2',3'-cyclic-nucleotide phosphodiesterase (UMP) (periplasm) | 2',3'-cyclic UMP(1-) + H2O => 3'-UMP(2-) + hydron | periplasm | 3.1.4.16 | KMDMHLFH_04537 | -
3'-nucleotidase (UMP) (periplasm) | 3'-UMP(2-) + H2O => phosphate + uridine | periplasm | 3.1.3.6 | KMDMHLFH_04537 or KMDMHLFH_00424 | -
2',3'-cyclic-nucleotide phosphodiesterase (CMP) (periplasm) | 2',3'-cyclic CMP(1-) + H2O => 3'-CMP(2-) + hydron | periplasm | 3.1.4.16 | KMDMHLFH_04537 | -
3'-nucleotidase (CMP) (periplasm) | 3'-CMP(2-) + H2O => cytidine + phosphate | periplasm | 3.1.3.6 | KMDMHLFH_04537 or KMDMHLFH_00424 or KMDMHLFH_00424 | -
2',3'-cyclic-nucleotide phosphodiesterase (GMP) (periplasm) | 2',3'-cyclic GMP(1-) + H2O => guanosine 3'-monophosphate(2-) + hydron | periplasm | 3.1.4.16 | KMDMHLFH_04537 | -
3'-nucleotidase (GMP) (periplasm) | guanosine 3'-monophosphate(2-) + H2O => guanosine + phosphate | periplasm | 3.1.3.6 | KMDMHLFH_04537 or KMDMHLFH_00424 | -
5'-nucleotidase (XMP) | H2O + 5'-xanthylate(2-) => phosphate + xanthosine | periplasm | 3.1.3.5 | KMDMHLFH_04367 or KMDMHLFH_00525 | -
5'-nucleotidase (dUMP) | dUMP(2-) + H2O => 2'-deoxyuridine + phosphate | periplasm | 3.1.3.5, 3.1.3.89 | KMDMHLFH_00525 or KMDMHLFH_04367 | -
5'-nucleotidase (UMP) | H2O + uridine 5'-monophosphate(2-) => phosphate + uridine | periplasm | 3.1.3.5 | KMDMHLFH_04367 or KMDMHLFH_00525 or KMDMHLFH_00424 | -
5'-nucleotidase (dCMP) | 2'-deoxycytosine 5'-monophosphate(2-) + H2O => 2'-deoxycytidine + phosphate | periplasm | 3.1.3.5, 3.1.3.89 | KMDMHLFH_00525 or KMDMHLFH_04367 | -
5'-nucleotidase (CMP) | cytidine 5'-monophosphate(2-) + H2O => cytidine + phosphate | periplasm | 3.1.3.5, 3.1.3.91 | KMDMHLFH_00525 or KMDMHLFH_04367 or KMDMHLFH_00424 | -
5'-nucleotidase (dTMP) | dTMP(2-) + H2O => phosphate + thymidine | periplasm | 3.1.3.35, 3.1.3.5, 3.1.3.89 | KMDMHLFH_04367 or KMDMHLFH_00525 | -
5'-nucleotidase (dAMP) | 2'-deoxyadenosine 5'-monophosphate(2-) + H2O => 2'-deoxyadenosine + phosphate | periplasm | 3.1.3.5, 3.1.3.89 | KMDMHLFH_00525 or KMDMHLFH_04367 | -
5'-nucleotidase (AMP) | adenosine 5'-monophosphate(2-) + H2O => adenosine + phosphate | periplasm | 3.1.3.5 | KMDMHLFH_00525 or KMDMHLFH_04367 or KMDMHLFH_00424 | -
5'-nucleotidase (GMP) | guanosine 5'-monophosphate(2-) + H2O => guanosine + phosphate | periplasm | 3.1.3.5 | KMDMHLFH_00525 or KMDMHLFH_04367 or KMDMHLFH_00424 | -
5'-nucleotidase (dIMP) (periplasm) | 2'-deoxyinosine 5'-phosphate(2-) + H2O => 2'-deoxyinosine + phosphate | periplasm | - | KMDMHLFH_00525 or KMDMHLFH_04367 | -
2',3'-cyclic-nucleotide phosphodiesterase (AMP) (periplasm) | 2',3'-cyclic AMP(1-) + H2O => 3'-AMP(2-) + hydron | periplasm | 3.1.4.16 | KMDMHLFH_04537 | -
3'-nucleotidase (AMP) (periplasm) | 3'-AMP(2-) + H2O => adenosine + phosphate | periplasm | 3.1.3.6 | KMDMHLFH_04537 or KMDMHLFH_00424 | -
5'-nucleotidase (IMP) | H2O + IMP(2-) => inosine + phosphate | periplasm | 3.1.3.5, 3.1.3.99 | KMDMHLFH_00525 or KMDMHLFH_04367 | -
linear diguanylate phosphodiesterase | pGpG(3-) + H2O => 2 guanosine 5'-monophosphate(2-) + hydron | cytosol | - | KMDMHLFH_01402 | -

Genes: KMDMHLFH_02150, KMDMHLFH_00273, KMDMHLFH_00136, KMDMHLFH_00519, KMDMHLFH_02570, KMDMHLFH_04110, KMDMHLFH_04826, KMDMHLFH_04828, KMDMHLFH_01204, KMDMHLFH_03867, KMDMHLFH_00106, KMDMHLFH_02872, KMDMHLFH_00172, KMDMHLFH_02472, KMDMHLFH_02687, KMDMHLFH_02317, KMDMHLFH_02318, KMDMHLFH_04043, KMDMHLFH_02945, KMDMHLFH_01350, KMDMHLFH_00522, KMDMHLFH_02835, KMDMHLFH_04764, KMDMHLFH_00674, KMDMHLFH_02372, KMDMHLFH_04769, KMDMHLFH_01000, KMDMHLFH_00181, KMDMHLFH_02546, KMDMHLFH_03636, KMDMHLFH_00512, KMDMHLFH_01646, KMDMHLFH_03937, KMDMHLFH_02984, KMDMHLFH_03898, KMDMHLFH_01167, KMDMHLFH_03634, KMDMHLFH_03281, KMDMHLFH_02033, KMDMHLFH_02334, KMDMHLFH_01781, KMDMHLFH_00995, KMDMHLFH_03482, KMDMHLFH_02225, KMDMHLFH_02149, KMDMHLFH_00650, KMDMHLFH_00058, KMDMHLFH_04069, KMDMHLFH_04477, KMDMHLFH_04735, KMDMHLFH_02803, KMDMHLFH_02256, KMDMHLFH_03844, KMDMHLFH_04489, KMDMHLFH_01064, KMDMHLFH_04367, KMDMHLFH_00525, KMDMHLFH_00928, KMDMHLFH_02748, KMDMHLFH_02749, KMDMHLFH_03863, KMDMHLFH_01132, KMDMHLFH_01676, KMDMHLFH_04537, KMDMHLFH_00424, KMDMHLFH_03056, KMDMHLFH_00035, KMDMHLFH_01883, KMDMHLFH_02967, KMDMHLFH_02968, KMDMHLFH_02969, KMDMHLFH_03890, KMDMHLFH_01545, KMDMHLFH_03278, KMDMHLFH_00001, KMDMHLFH_02229, KMDMHLFH_02228, KMDMHLFH_01456, KMDMHLFH_01817, KMDMHLFH_01600, KMDMHLFH_01100, KMDMHLFH_02151, KMDMHLFH_00426, KMDMHLFH_01972, KMDMHLFH_01083, KMDMHLFH_01402, KMDMHLFH_04206, KMDMHLFH_00692, KMDMHLFH_04559, KMDMHLFH_04558, KMDMHLFH_02996, KMDMHLFH_01082, KMDMHLFH_01602, KMDMHLFH_01872, KMDMHLFH_01085, KMDMHLFH_04416, KMDMHLFH_01084, KMDMHLFH_01081, KMDMHLFH_01086, GAP

Subsystem: Nucleotide Salvage Pathway